Fatty acid degradation - Burkholderia thailandensis H0587
KEGG pathway btz00071
Organism: Burkholderia thailandensis H0587 (Prokaryotes > Bacteria > Betaproteobacteria > Burkholderia)
Derived from the reference map by orthology, which does not show that the pathway is active here.
Class: Metabolism > Lipid metabolism

[beta-Oxidation (module M00087, complete in this genome)]
(1) Palmitoyl-CoA => trans-Hexadec-2-enoyl-CoA. Palmitoyl-CoA + FAD <=> trans-Hexadec-2-enoyl-CoA + FADH2 (R01279, EC 1.3.8.7). Catalysed by acyl-CoA dehydrogenase: BTL_2038, BTL_2555, BTL_3168, BTL_5409, BTL_5424, BTL_5639.
(2) trans-Hexadec-2-enoyl-CoA <=> (S)-3-Hydroxyhexadecanoyl-CoA. (S)-3-Hydroxyhexadecanoyl-CoA <=> trans-Hexadec-2-enoyl-CoA + H2O (R04738, EC 4.2.1.17). Catalysed by enoyl-CoA hydratase: BTL_769; 3-hydroxyacyl-CoA dehydrogenase / enoyl-CoA hydratase / 3-hydroxybutyryl-CoA epimerase: BTL_306.
(3) (S)-3-Hydroxyhexadecanoyl-CoA <=> 3-Oxopalmitoyl-CoA. (S)-3-Hydroxyhexadecanoyl-CoA + NAD+ <=> 3-Oxopalmitoyl-CoA + NADH + H+ (R04737, EC 1.1.1.35). Catalysed by 3-hydroxyacyl-CoA dehydrogenase / enoyl-CoA hydratase / 3-hydroxybutyryl-CoA epimerase: BTL_306; 3-hydroxyacyl-CoA dehydrogenase: BTL_1820, BTL_3134, BTL_3333.
(4) 3-Oxopalmitoyl-CoA <=> Tetradecanoyl-CoA + Acetyl-CoA. Tetradecanoyl-CoA + Acetyl-CoA <=> CoA + 3-Oxopalmitoyl-CoA (R03991, EC 2.3.1.16). Catalysed by acetyl-CoA acyltransferase: BTL_1822, BTL_3133.
(5) Tetradecanoyl-CoA => trans-Tetradec-2-enoyl-CoA. Tetradecanoyl-CoA + FAD <=> trans-Tetradec-2-enoyl-CoA + FADH2 (R03990, EC 1.3.8.7). Catalysed by acyl-CoA dehydrogenase: BTL_2038, BTL_2555, BTL_3168, BTL_5409, BTL_5424, BTL_5639.
(6) trans-Tetradec-2-enoyl-CoA <=> (S)-3-Hydroxytetradecanoyl-CoA. (S)-3-Hydroxytetradecanoyl-CoA <=> trans-Tetradec-2-enoyl-CoA + H2O (R04740, EC 4.2.1.17). Catalysed by enoyl-CoA hydratase: BTL_769; 3-hydroxyacyl-CoA dehydrogenase / enoyl-CoA hydratase / 3-hydroxybutyryl-CoA epimerase: BTL_306.
(7) (S)-3-Hydroxytetradecanoyl-CoA <=> 3-Oxotetradecanoyl-CoA. (S)-3-Hydroxytetradecanoyl-CoA + NAD+ <=> 3-Oxotetradecanoyl-CoA + NADH (R04739, EC 1.1.1.35). Catalysed by 3-hydroxyacyl-CoA dehydrogenase / enoyl-CoA hydratase / 3-hydroxybutyryl-CoA epimerase: BTL_306; 3-hydroxyacyl-CoA dehydrogenase: BTL_1820, BTL_3134, BTL_3333.
(8) 3-Oxotetradecanoyl-CoA <=> Lauroyl-CoA + Acetyl-CoA. Lauroyl-CoA + Acetyl-CoA <=> CoA + 3-Oxotetradecanoyl-CoA (R03858, EC 2.3.1.16). Catalysed by acetyl-CoA acyltransferase: BTL_1822, BTL_3133.
(9) Lauroyl-CoA => 2-trans-Dodecenoyl-CoA. Lauroyl-CoA + FAD <=> 2-trans-Dodecenoyl-CoA + FADH2 (R03857, EC 1.3.8.7). Catalysed by acyl-CoA dehydrogenase: BTL_2038, BTL_2555, BTL_3168, BTL_5409, BTL_5424, BTL_5639.
(10) 2-trans-Dodecenoyl-CoA <=> (S)-3-Hydroxydodecanoyl-CoA. (S)-3-Hydroxydodecanoyl-CoA <=> 2-trans-Dodecenoyl-CoA + H2O (R04170, EC 4.2.1.17). Catalysed by enoyl-CoA hydratase: BTL_769; 3-hydroxyacyl-CoA dehydrogenase / enoyl-CoA hydratase / 3-hydroxybutyryl-CoA epimerase: BTL_306.
(11) (S)-3-Hydroxydodecanoyl-CoA <=> 3-Oxododecanoyl-CoA. (S)-3-Hydroxydodecanoyl-CoA + NAD+ <=> 3-Oxododecanoyl-CoA + NADH + H+ (R04741, EC 1.1.1.35). Catalysed by 3-hydroxyacyl-CoA dehydrogenase / enoyl-CoA hydratase / 3-hydroxybutyryl-CoA epimerase: BTL_306; 3-hydroxyacyl-CoA dehydrogenase: BTL_1820, BTL_3134, BTL_3333.
(12) 3-Oxododecanoyl-CoA <=> Decanoyl-CoA + Acetyl-CoA. Decanoyl-CoA + Acetyl-CoA <=> CoA + 3-Oxododecanoyl-CoA (R04742, EC 2.3.1.16). Catalysed by acetyl-CoA acyltransferase: BTL_1822, BTL_3133.
(13) Decanoyl-CoA => trans-Dec-2-enoyl-CoA. Decanoyl-CoA + FAD <=> trans-Dec-2-enoyl-CoA + FADH2 (R04754, EC 1.3.8.7). Catalysed by acyl-CoA dehydrogenase: BTL_2038, BTL_2555, BTL_3168, BTL_5409, BTL_5424, BTL_5639.
(14) trans-Dec-2-enoyl-CoA <=> (S)-Hydroxydecanoyl-CoA. (S)-Hydroxydecanoyl-CoA <=> trans-Dec-2-enoyl-CoA + H2O (R04744, EC 4.2.1.17). Catalysed by enoyl-CoA hydratase: BTL_769; 3-hydroxyacyl-CoA dehydrogenase / enoyl-CoA hydratase / 3-hydroxybutyryl-CoA epimerase: BTL_306.
(15) (S)-Hydroxydecanoyl-CoA <=> 3-Oxodecanoyl-CoA. (S)-Hydroxydecanoyl-CoA + NAD+ <=> 3-Oxodecanoyl-CoA + NADH + H+ (R04743, EC 1.1.1.35). Catalysed by 3-hydroxyacyl-CoA dehydrogenase: BTL_1820, BTL_3134, BTL_3333.
(16) 3-Oxodecanoyl-CoA <=> Octanoyl-CoA + Acetyl-CoA. Octanoyl-CoA + Acetyl-CoA <=> CoA + 3-Oxodecanoyl-CoA (R03778, EC 2.3.1.16). Catalysed by acetyl-CoA acyltransferase: BTL_1822, BTL_3133.
(17) Octanoyl-CoA => trans-Oct-2-enoyl-CoA. Octanoyl-CoA + FAD <=> trans-Oct-2-enoyl-CoA + FADH2 (R03777, EC 1.3.8.7). Catalysed by acyl-CoA dehydrogenase: BTL_2038, BTL_2555, BTL_3168, BTL_5409, BTL_5424, BTL_5639.
(18) trans-Oct-2-enoyl-CoA <=> (S)-3-Hydroxyoctanoyl-CoA. (S)-3-Hydroxyoctanoyl-CoA <=> trans-Oct-2-enoyl-CoA + H2O (R04746, EC 4.2.1.17). Catalysed by enoyl-CoA hydratase: BTL_769; 3-hydroxyacyl-CoA dehydrogenase / enoyl-CoA hydratase / 3-hydroxybutyryl-CoA epimerase: BTL_306.
(19) (S)-3-Hydroxyoctanoyl-CoA <=> 3-Oxooctanoyl-CoA. (S)-3-Hydroxyoctanoyl-CoA + NAD+ <=> 3-Oxooctanoyl-CoA + NADH + H+ (R04745, EC 1.1.1.35). Catalysed by 3-hydroxyacyl-CoA dehydrogenase / enoyl-CoA hydratase / 3-hydroxybutyryl-CoA epimerase: BTL_306; 3-hydroxyacyl-CoA dehydrogenase: BTL_1820, BTL_3134, BTL_3333.
(20) 3-Oxooctanoyl-CoA <=> Hexanoyl-CoA + Acetyl-CoA. Hexanoyl-CoA + Acetyl-CoA <=> CoA + 3-Oxooctanoyl-CoA (R04747, EC 2.3.1.16). Catalysed by acetyl-CoA acyltransferase: BTL_1822, BTL_3133.
(21) Hexanoyl-CoA => trans-Hex-2-enoyl-CoA. Hexanoyl-CoA + FAD <=> trans-Hex-2-enoyl-CoA + FADH2 (R04751, EC 1.3.8.7). Catalysed by acyl-CoA dehydrogenase: BTL_2038, BTL_2555, BTL_3168, BTL_5409, BTL_5424, BTL_5639.
(22) trans-Hex-2-enoyl-CoA <=> (S)-Hydroxyhexanoyl-CoA. (S)-Hydroxyhexanoyl-CoA <=> trans-Hex-2-enoyl-CoA + H2O (R04749, EC 4.2.1.17). Catalysed by enoyl-CoA hydratase: BTL_769; 3-hydroxyacyl-CoA dehydrogenase / enoyl-CoA hydratase / 3-hydroxybutyryl-CoA epimerase: BTL_306.
(23) (S)-Hydroxyhexanoyl-CoA <=> 3-Oxohexanoyl-CoA. (S)-Hydroxyhexanoyl-CoA + NAD+ <=> 3-Oxohexanoyl-CoA + NADH + H+ (R04748, EC 1.1.1.35). Catalysed by 3-hydroxyacyl-CoA dehydrogenase / enoyl-CoA hydratase / 3-hydroxybutyryl-CoA epimerase: BTL_306; 3-hydroxyacyl-CoA dehydrogenase: BTL_1820, BTL_3134, BTL_3333.
(24) 3-Oxohexanoyl-CoA <=> Butanoyl-CoA + Acetyl-CoA. Acetyl-CoA + Butanoyl-CoA <=> CoA + 3-Oxohexanoyl-CoA (R01177, EC 2.3.1.16, 2.3.1.9). Catalysed by acetyl-CoA C-acetyltransferase: BTL_14, BTL_1931, BTL_1936, BTL_307, BTL_1822; acetyl-CoA acyltransferase: BTL_1822, BTL_3133.
(25) Butanoyl-CoA => Crotonoyl-CoA. Butanoyl-CoA + FAD <=> FADH2 + Crotonoyl-CoA (R01175, EC 1.3.8.7). Catalysed by acyl-CoA dehydrogenase: BTL_2038, BTL_2555, BTL_3168, BTL_5409, BTL_5424, BTL_5639.
(26) Crotonoyl-CoA <=> (S)-3-Hydroxybutanoyl-CoA. (S)-3-Hydroxybutanoyl-CoA <=> Crotonoyl-CoA + H2O (R03026, EC 4.2.1.17). Catalysed by enoyl-CoA hydratase: BTL_769; 3-hydroxyacyl-CoA dehydrogenase / enoyl-CoA hydratase / 3-hydroxybutyryl-CoA epimerase: BTL_306.
(27) (S)-3-Hydroxybutanoyl-CoA <=> Acetoacetyl-CoA. (S)-3-Hydroxybutanoyl-CoA + NAD+ <=> Acetoacetyl-CoA + NADH + H+ (R01975, EC 1.1.1.35). Catalysed by 3-hydroxyacyl-CoA dehydrogenase / enoyl-CoA hydratase / 3-hydroxybutyryl-CoA epimerase: BTL_306; 3-hydroxyacyl-CoA dehydrogenase: BTL_1820, BTL_3134, BTL_3333.
(28) Acetoacetyl-CoA <=> Acetyl-CoA. 2 Acetyl-CoA <=> CoA + Acetoacetyl-CoA (R00238, EC 2.3.1.16, 2.3.1.9). Catalysed by acetyl-CoA C-acetyltransferase: BTL_14, BTL_1931, BTL_1936, BTL_307, BTL_1822; acetyl-CoA acyltransferase: BTL_1822, BTL_3133.

[Further reactions]
- Hexadecanoic acid <=> Palmitoyl-CoA. ATP + Hexadecanoic acid + CoA <=> AMP + Palmitoyl-CoA + Diphosphate (R01280, EC 6.2.1.3). Catalysed by long-chain-fatty-acid---CoA ligase: BTL_2205, BTL_2974, BTL_4562, BTL_4563, BTL_5402, BTL_777.
- (S)-3-Hydroxybutanoyl-CoA <=> (R)-3-Hydroxybutanoyl-CoA (R03276, EC 5.1.2.3). Catalysed by 3-hydroxyacyl-CoA dehydrogenase / enoyl-CoA hydratase / 3-hydroxybutyryl-CoA epimerase: BTL_306.
- Glutaryl-CoA => Crotonoyl-CoA. Glutaryl-CoA + FAD <=> FADH2 + Crotonoyl-CoA + CO2 (R02487, EC 1.3.8.6). Catalysed by glutaryl-CoA dehydrogenase: BTL_1082.
- Primary alcohol <=> Aldehyde. Primary alcohol + NAD+ <=> Aldehyde + NADH + H+ (R00623, EC 1.1.1.1). Catalysed by S-(hydroxymethyl)glutathione dehydrogenase / alcohol dehydrogenase: BTL_3018; alcohol dehydrogenase, propanol-preferring: BTL_5541, BTL_5570; alcohol dehydrogenase: BTL_2006.
- Aldehyde <=> Fatty acid. Aldehyde + NAD+ + H2O <=> Fatty acid + NADH + H+ (R00631, EC 1.2.1.3). Catalysed by aldehyde dehydrogenase (NAD+): BTL_1946, BTL_2816.
- Fatty acid => omega-Hydroxy fatty acid. Fatty acid + Oxygen + 2 Reduced rubredoxin + 2 H+ <=> omega-Hydroxy fatty acid + 2 Oxidized rubredoxin + H2O (R01347, EC 1.14.15.3). Catalysed by alkane 1-monooxygenase: BTL_1506.
- Oxidized rubredoxin => Reduced rubredoxin. 2 Reduced rubredoxin + NAD+ + H+ <=> 2 Oxidized rubredoxin + NADH (R02000, EC 1.18.1.3). Catalysed by 3-phenylpropionate/trans-cinnamate dioxygenase ferredoxin reductase component: BTL_4258.
- Reduced rubredoxin + Alkane => Primary alcohol + Oxidized rubredoxin. Alkane + 2 Reduced rubredoxin + Oxygen + 2 H+ <=> 2 Oxidized rubredoxin + Primary alcohol + H2O (R02281, EC 1.14.15.3). Catalysed by alkane 1-monooxygenase: BTL_1506.

[Modules complete in this genome]
- beta-Oxidation, acyl-CoA synthesis (M00086)
- beta-Oxidation (M00087)
